blankName (QuantitativeBiology/ai-hackathon-humangem): Beta oxidation of even-chain fatty acids (peroxisomal)
Organism: Homo sapiens
50 reactions and 9 genes.

1. MAR03053
   12,15,18,21-tetracosatetraenoyl-CoA + 11 CoA + 7 FAD + 11 H2O + 11 NAD+ => 12 acetyl-CoA + 7 FADH2 + 11 H+ + 11 NADH  (peroxisome)

2. MAR03054
   (9Z,12Z,15Z,18Z,21Z)-tetracosapentaenoyl-CoA + 11 CoA + 6 FAD + 11 H2O + 11 NAD+ => 12 acetyl-CoA + 6 FADH2 + 11 H+ + 11 NADH  (peroxisome)

3. MAR03055
   (9Z,12Z,15Z,18Z)-tetracosatetraenoyl-CoA + 11 CoA + 11 FAD + 11 H2O + 11 NAD+ => 12 acetyl-CoA + 11 FADH2 + 3 H+ + 11 NADH  (peroxisome)

4. MAR03057, EC 1.3.3.6
   FAD + hexacosanoyl-CoA => (2E)-hexacosenoyl-CoA + FADH2  (peroxisome)
   Genes: ACOX3 or ACOX1
   Evidence: PMID 7876265, 17458872

5. MAR03058, EC 4.2.1.17
   (2E)-hexacosenoyl-CoA + H2O => 3-hydroxyhexacosanoyl-CoA  (peroxisome)
   Genes: HADHA and EHHADH and ECI1 and ECI2
   Evidence: PMID 16385454, 8902629, 9089413

6. MAR03059, EC 1.1.1.35, 1.1.1.211
   3-hydroxyhexacosanoyl-CoA + NAD+ => 3-oxohexacosanoyl-CoA + H+ + NADH  (peroxisome)
   Genes: ACAA1 and EHHADH and HSD17B4
   Evidence: PMID 16385454, 8902629, 9089413

7. MAR03060, EC 2.3.1.16
   3-oxohexacosanoyl-CoA + CoA => acetyl-CoA + tetracosanoyl-CoA  (peroxisome)
   Genes: ACAA1 and MYO5B
   Evidence: PMID 1679347

8. MAR03062, EC 1.3.3.6
   FAD + tetracosanoyl-CoA => (2E)-tetracosenoyl-CoA + FADH2  (peroxisome)
   Genes: ACOX3 or ACOX1

9. MAR03063, EC 4.2.1.17
   (2E)-tetracosenoyl-CoA + H2O => 3-hydroxytetracosanoyl-CoA  (peroxisome)
   Genes: HADHA and EHHADH and ECI1 and ECI2

10. MAR03064, EC 1.1.1.35, 1.1.1.211
   3-hydroxytetracosanoyl-CoA + NAD+ => 3-oxotetracosanoyl-CoA + H+ + NADH  (peroxisome)
   Genes: ACAA1 and EHHADH and HSD17B4

11. MAR03065, EC 2.3.1.16
   3-oxotetracosanoyl-CoA + CoA => acetyl-CoA + docosanoyl-CoA  (peroxisome)
   Genes: ACAA1 and MYO5B

12. MAR03066, EC 1.3.3.6
   docosanoyl-CoA + FAD => (2E)-docosenoyl-CoA + FADH2  (peroxisome)
   Genes: ACOX3 or ACOX1

13. MAR03067, EC 4.2.1.17
   (2E)-docosenoyl-CoA + H2O => 3-hydroxydocosanoyl-CoA  (peroxisome)
   Genes: HADHA and EHHADH and ECI1 and ECI2

14. MAR03068, EC 1.1.1.35, 1.1.1.211
   3-hydroxydocosanoyl-CoA + NAD+ => 3-oxodocosanoyl-CoA + H+ + NADH  (peroxisome)
   Genes: ACAA1 and EHHADH and HSD17B4

15. MAR03069, EC 2.3.1.16
   3-oxodocosanoyl-CoA + CoA => acetyl-CoA + eicosanoyl-CoA  (peroxisome)
   Genes: ACAA1 and MYO5B

16. MAR03070, EC 1.3.3.6
   eicosanoyl-CoA + FAD => (2E)-eicosenoyl-CoA + FADH2  (peroxisome)
   Genes: ACOX3 or ACOX1

17. MAR03071, EC 4.2.1.17
   (2E)-eicosenoyl-CoA + H2O => 3-hydroxyeicosanoyl-CoA  (peroxisome)
   Genes: HADHA and EHHADH and ECI1 and ECI2

18. MAR03072, EC 1.1.1.35, 1.1.1.211
   3-hydroxyeicosanoyl-CoA + NAD+ => 3-oxoeicosanoyl-CoA + H+ + NADH  (peroxisome)
   Genes: ACAA1 and EHHADH and HSD17B4

19. MAR03073, EC 2.3.1.16
   3-oxoeicosanoyl-CoA + CoA => acetyl-CoA + stearoyl-CoA  (peroxisome)
   Genes: ACAA1 and MYO5B

20. MAR03074, EC 1.3.3.6
   FAD + stearoyl-CoA => (2E)-octadecenoyl-CoA + FADH2  (peroxisome)
   Genes: ACOX3 or ACOX1

21. MAR03075, EC 4.2.1.17
   (2E)-octadecenoyl-CoA + H2O => 3-hydroxyoctadecanoyl-CoA  (peroxisome)
   Genes: HADHA and EHHADH and ECI1 and ECI2

22. MAR03076, EC 1.1.1.35, 1.1.1.211
   3-hydroxyoctadecanoyl-CoA + NAD+ => 3-oxooctadecanoyl-CoA + H+ + NADH  (peroxisome)
   Genes: ACAA1 and EHHADH and HSD17B4

23. MAR03077, EC 2.3.1.16
   3-oxooctadecanoyl-CoA + CoA => acetyl-CoA + palmitoyl-CoA  (peroxisome)
   Genes: ACAA1 and MYO5B

24. MAR03078, EC 1.3.3.6
   FAD + palmitoyl-CoA => (2E)-hexadecenoyl-CoA + FADH2  (peroxisome)
   Genes: ACOX3 or ACOX1
   Evidence: PMID 17603022, 6240978, 7876265

25. (S)-3-Hydroxyhexadecanoyl-CoA hydro-lyase (MAR03079), EC 4.2.1.17
   (2E)-hexadecenoyl-CoA + H2O => (S)-3-hydroxyhexadecanoyl-CoA  (peroxisome)
   Genes: HADHA and EHHADH and ECI1 and ECI2
   Evidence: PMID 8012501, 8188243

26. (S)-3-Hydroxyhexadecanoyl-CoA:NAD+ oxidoreductase (MAR03080), EC 1.1.1.35, 1.1.1.211
   (S)-3-hydroxyhexadecanoyl-CoA + NAD+ => 3-oxopalmitoyl-CoA + H+ + NADH  (peroxisome)
   Genes: ACAA1 and EHHADH and HSD17B4
   Evidence: PMID 10231530, 10329704, 1550553, 1651711, 7150615, 8188243, 8687463, 9553139

27. myristoyl-CoA:acetylCoA C-myristoyltransferase (MAR03081), EC 2.3.1.16
   3-oxopalmitoyl-CoA + CoA => acetyl-CoA + myristoyl-CoA  (peroxisome)
   Genes: ACAA1 and MYO5B
   Evidence: PMID 10706581, 1121274, 1679347, 3194209, 6378901, 8241273

28. MAR03082, EC 1.3.3.6
   FAD + myristoyl-CoA => (2E)-tetradecenoyl-CoA + FADH2  (peroxisome)
   Genes: ACOX3 or ACOX1
   Evidence: PMID 17603022, 6240978, 7876265

29. (S)-3-Hydroxytetradecanoyl-CoA hydro-lyase (MAR03083), EC 4.2.1.17
   (2E)-tetradecenoyl-CoA + H2O => (S)-3-hydroxytetradecanoyl-CoA  (peroxisome)
   Genes: HADHA and EHHADH and ECI1 and ECI2
   Evidence: PMID 8012501, 8188243

30. (S)-3-Hydroxytetradecanoyl-CoA:NAD+ oxidoreductase (MAR03084), EC 1.1.1.35, 1.1.1.211
   (S)-3-hydroxytetradecanoyl-CoA + NAD+ => 3-oxotetradecanoyl-CoA + H+ + NADH  (peroxisome)
   Genes: ACAA1 and EHHADH and HSD17B4
   Evidence: PMID 10231530, 10329704, 1550553, 1651711, 7150615, 8188243, 8687463, 9553139

31. Lauroyl-CoA:acetyl-CoA C-acyltransferase (MAR03085), EC 2.3.1.16
   3-oxotetradecanoyl-CoA + CoA => acetyl-CoA + lauroyl-CoA  (peroxisome)
   Genes: ACAA1 and MYO5B
   Evidence: PMID 1121274, 1679347, 3194209, 6378901, 8241273

32. MAR03086, EC 1.3.3.6
   FAD + lauroyl-CoA => (2E)-dodecenoyl-CoA + FADH2  (peroxisome)
   Genes: ACOX3 or ACOX1
   Evidence: PMID 17603022, 6240978, 7876265

33. (S)-3-Hydroxydodecanoyl-CoA hydro-lyase (MAR03087), EC 4.2.1.17
   (2E)-dodecenoyl-CoA + H2O => (S)-3-hydroxydodecanoyl-CoA  (peroxisome)
   Genes: HADHA and EHHADH and ECI1 and ECI2
   Evidence: PMID 8012501, 8188243

34. (S)-3-hydroxydodecanoyl-CoA:NAD+ oxidoreductase (MAR03088), EC 1.1.1.35, 1.1.1.211
   (S)-3-hydroxydodecanoyl-CoA + NAD+ => 3-oxododecanoyl-CoA + H+ + NADH  (peroxisome)
   Genes: ACAA1 and EHHADH and HSD17B4
   Evidence: PMID 10231530, 10329704, 1550553, 1651711, 7150615, 8188243, 8687463, 9553139

35. Decanoyl-CoA:acetyl-CoA C-acyltransferase (MAR03089), EC 2.3.1.16
   3-oxododecanoyl-CoA + CoA => acetyl-CoA + decanoyl-CoA  (peroxisome)
   Genes: ACAA1 and MYO5B
   Evidence: PMID 1121274, 1679347, 3194209, 6378901, 8241273

36. MAR03090, EC 1.3.3.6
   decanoyl-CoA + FAD => (2E)-decenoyl-CoA + FADH2  (peroxisome)
   Genes: ACOX3 or ACOX1
   Evidence: PMID 17603022, 6240978, 7876265

37. (S)-Hydroxydecanoyl-CoA hydro-lyase (MAR03091), EC 4.2.1.17
   (2E)-decenoyl-CoA + H2O => (S)-hydroxydecanoyl-CoA  (peroxisome)
   Genes: HADHA and EHHADH and ECI1 and ECI2
   Evidence: PMID 8012501, 8188243

38. (S)-hydroxydecanoyl-CoA:NAD+ oxidoreductase (MAR03092), EC 1.1.1.35, 1.1.1.211
   (S)-hydroxydecanoyl-CoA + NAD+ => 3-oxodecanoyl-CoA + H+ + NADH  (peroxisome)
   Genes: ACAA1 and EHHADH and HSD17B4
   Evidence: PMID 10231530, 10329704, 1550553, 1651711, 7150615, 8188243, 8687463, 9553139

39. Octanoyl-CoA:acetyl-CoA C-acyltransferase (MAR03093), EC 2.3.1.16
   3-oxodecanoyl-CoA + CoA => acetyl-CoA + octanoyl-CoA  (peroxisome)
   Genes: ACAA1 and MYO5B
   Evidence: PMID 1121274, 1679347, 3194209, 6378901, 8241273

40. MAR03094, EC 1.3.3.6
   FAD + octanoyl-CoA => (2E)-octenoyl-CoA + FADH2  (peroxisome)
   Genes: ACOX3 or ACOX1
   Evidence: PMID 13295225, 3597357

41. (S)-Hydroxyoctanoyl-CoA hydro-lyase (MAR03095), EC 4.2.1.17
   (2E)-octenoyl-CoA + H2O => (S)-hydroxyoctanoyl-CoA  (peroxisome)
   Genes: HADHA and EHHADH and ECI1 and ECI2
   Evidence: PMID 8012501, 8188243, 13295248

42. (S)-hydroxyoctanoyl-CoA:NAD+ oxidoreductase (MAR03096), EC 1.1.1.35, 1.1.1.211
   (S)-hydroxyoctanoyl-CoA + NAD+ => 3-oxooctanoyl-CoA + H+ + NADH  (peroxisome)
   Genes: ACAA1 and EHHADH and HSD17B4
   Evidence: PMID 10231530, 10329704, 1550553, 1651711, 7150615, 8188243, 8687463, 9553139, 8687463

43. Hexanoyl-CoA:acetyl-CoA C-acyltransferase (MAR03097), EC 2.3.1.16
   3-oxooctanoyl-CoA + CoA => acetyl-CoA + hexanoyl-CoA  (peroxisome)
   Genes: ACAA1 and MYO5B
   Evidence: PMID 1121274, 1679347, 3194209, 6378901, 8241273, 1550553

44. MAR03098, EC 1.3.3.6
   FAD + hexanoyl-CoA => (2E)-hexenoyl-CoA + FADH2  (peroxisome)
   Genes: ACOX3 or ACOX1
   Evidence: PMID 13295225, 3597357

45. (S)-Hydroxyhexanoyl-CoA hydro-lyase (MAR03099), EC 4.2.1.17
   (2E)-hexenoyl-CoA + H2O => (S)-hydroxyhexanoyl-CoA  (peroxisome)
   Genes: HADHA and EHHADH and ECI1 and ECI2
   Evidence: PMID 8012501, 8188243, 13295248

46. (S)-hydroxyhexanoyl-CoA:NAD+ oxidoreductase (MAR03100), EC 1.1.1.35, 1.1.1.211
   (S)-hydroxyhexanoyl-CoA + NAD+ => 3-oxohexanoyl-CoA + H+ + NADH  (peroxisome)
   Genes: ACAA1 and EHHADH and HSD17B4
   Evidence: PMID 10231530, 10329704, 1550553, 1651711, 7150615, 8188243, 8687463, 9553139, 8687463

47. butanoyl-CoA:acetyl-CoA C-butanoyltransferase (MAR03101), EC 2.3.1.16
   3-oxohexanoyl-CoA + CoA => acetyl-CoA + butyryl-CoA  (peroxisome)
   Genes: ACAA1 and MYO5B
   Evidence: PMID 10806397, 1121274, 1679347, 1735445, 1979337, 2048733, 3194209, 6378901, 8241273, 1550553

48. MAR03102, EC 1.3.3.6
   butyryl-CoA + FAD => crotonyl-CoA + FADH2  (peroxisome)
   Genes: ACOX3 or ACOX1
   Evidence: PMID 13295225, 3597357

49. (S)-3-hydroxybutanoyl-CoA hydro-lyase (MAR03103), EC 4.2.1.17
   crotonyl-CoA + H2O => (S)-3-hydroxybutyryl-CoA  (peroxisome)
   Genes: HADHA and EHHADH and ECI1 and ECI2
   Evidence: PMID 1735445, 8012501, 8188243, 13295248

50. (S)-3-Hydroxybutanoyl-CoA:NAD+ oxidoreductase (MAR03104), EC 1.1.1.35, 1.1.1.211
   (S)-3-hydroxybutyryl-CoA + NAD+ => acetoacetyl-CoA + H+ + NADH  (peroxisome)
   Genes: ACAA1 and EHHADH and HSD17B4
   Evidence: PMID 10231530, 10329704, 1651711, 1735445, 6773478, 7150615, 8188243, 8687463, 9553139, 8687463, 10231530